Vitamin B2 metabolism in Enterococcus faecalis V583
Subsystem of AGORA 1.03 Enterococcus faecalis V583, a genome-scale metabolic model of Enterococcus faecalis V583. It holds 5 reactions and 6 genes.

reaction | equation | compartment | EC | gene rule | PMID
FERO: Ferroxidase | 4 Fe2+ + 4 proton + O2 -> 4 Fe3+ + 2 Water | cytosol | 1.16.3.1 | 6666666.59017.peg.3080 or 6666666.59017.peg.589 | -
GTPDPK: GTP diphosphokinase | ATP + GTP -> AMP + Guanosine 3-diphosphate 5-triphosphate + proton | cytosol | 2.7.6.5 | 6666666.59017.peg.1892 or 6666666.59017.peg.2550 | -
NTD5_a: 5-Nucleotidase (dTMP) | Water + NMN -> hydrogenphosphate + N-Ribosylnicotinamide | cytosol | 3.1.3.35, 3.1.3.5, 3.1.3.89 | 6666666.59017.peg.59 | -
RBFK: Riboflavin Kinase | ATP + Riboflavin -> ADP + FMN + proton | cytosol | 2.7.1.26 | 6666666.59017.peg.1242 and 6666666.59017.peg.1242 | -
FMNAT: FMN Adenylyltransferase | ATP + FMN + proton -> Flavin adenine dinucleotide oxidized + Diphosphate | cytosol | 2.7.7.2 | 6666666.59017.peg.1242 and 6666666.59017.peg.1242 | -